A KEGG organism pathway
Organism: Tardibacter chloracetimidivorans (Prokaryotes > Bacteria > Alphaproteobacteria > Tardibacter)
Projected from a reference pathway through KEGG orthologs, so not all of it need apply to this organism.

## Reaction sequence 1
1) ADP => dADP. dADP + Thioredoxin disulfide + H2O <=> Thioredoxin + ADP (R02017, EC 1.17.4.1). Catalysed by ribonucleoside-diphosphate reductase alpha chain: BSL82_01585, BSL82_03580; ribonucleoside-diphosphate reductase beta chain: BSL82_01565.
2) dADP <=> dATP. ATP + dADP <=> ADP + dATP (R01137, EC 2.7.4.6). Catalysed by nucleoside-diphosphate kinase: BSL82_01955.
3) New starting compound: GDP => dGDP. dGDP + Thioredoxin disulfide + H2O <=> GDP + Thioredoxin (R02019, EC 1.17.4.1). Catalysed by ribonucleoside-diphosphate reductase alpha chain: BSL82_01585, BSL82_03580; ribonucleoside-diphosphate reductase beta chain: BSL82_01565.
4) dGDP <=> dGTP. ATP + dGDP <=> ADP + dGTP (R01857, EC 2.7.4.6). Catalysed by nucleoside-diphosphate kinase: BSL82_01955.
5) New starting compound: CDP => dCDP. dCDP + Thioredoxin disulfide + H2O <=> Thioredoxin + CDP (R02024, EC 1.17.4.1). Catalysed by ribonucleoside-diphosphate reductase alpha chain: BSL82_01585, BSL82_03580; ribonucleoside-diphosphate reductase beta chain: BSL82_01565.
6) dCDP <=> dCTP. ATP + dCDP <=> ADP + dCTP (R02326, EC 2.7.4.6). Catalysed by nucleoside-diphosphate kinase: BSL82_01955.
7) New starting compound: UDP <=> dUDP. dUDP + Thioredoxin disulfide + H2O <=> Thioredoxin + UDP (R02018, EC 1.17.4.1). Catalysed by ribonucleoside-diphosphate reductase alpha chain: BSL82_01585, BSL82_03580; ribonucleoside-diphosphate reductase beta chain: BSL82_01565.
8) dUDP <=> dUTP. ATP + dUDP <=> ADP + dUTP (R02331, EC 2.7.4.6). Catalysed by nucleoside-diphosphate kinase: BSL82_01955.

## Reaction sequence 2
1) UDP <=> dUDP. Reaction R02018 (BSL82_01585, BSL82_03580, BSL82_01565), as in step 7 of reaction sequence 1.
2) dUDP <=> dUTP. Reaction R02331 (BSL82_01955), as in step 8 of reaction sequence 1.
3) dUTP => dUMP. dUTP + H2O <=> dUMP + Diphosphate (R02100, EC 3.6.1.23). Catalysed by dUTP diphosphatase: BSL82_15235.
4) dUMP => dTMP. dUMP + 5,10-Methylenetetrahydrofolate <=> Dihydrofolate + dTMP (R02101, EC 2.1.1.45). Catalysed by thymidylate synthase: BSL82_12550. Alternatively: 5,10-Methylenetetrahydrofolate + dUMP + NADPH + H+ <=> Tetrahydrofolate + dTMP + NADP+ (R06613, EC 2.1.1.148). Catalysed by thymidylate synthase (FAD): BSL82_03480.
5) dTMP => dTDP. ATP + dTMP <=> ADP + dTDP (R02094, EC 2.7.4.9). Catalysed by dTMP kinase: BSL82_01500.
6) dTDP <=> dTTP. ATP + dTDP <=> ADP + dTTP (R02093, EC 2.7.4.6). Catalysed by nucleoside-diphosphate kinase: BSL82_01955.

## Reaction sequence 3
1) IMP => Xanthosine 5'-phosphate. IMP + NAD+ + H2O <=> Xanthosine 5'-phosphate + NADH + H+ (R01130, EC 1.1.1.205). Catalysed by IMP dehydrogenase: BSL82_02000.
2) Xanthosine 5'-phosphate => GMP. ATP + Xanthosine 5'-phosphate + Ammonia <=> AMP + Diphosphate + GMP (R01230, EC 6.3.5.2). Catalysed by GMP synthase (glutamine-hydrolysing): BSL82_09135, BSL82_17045. Alternatively: ATP + Xanthosine 5'-phosphate + L-Glutamine + H2O <=> AMP + Diphosphate + GMP + L-Glutamate (R01231, EC 6.3.5.2). Catalysed by GMP synthase (glutamine-hydrolysing): BSL82_09135, BSL82_17045.
3) GMP <=> GDP. ATP + GMP <=> ADP + GDP (R00332, EC 2.7.4.8). Catalysed by guanylate kinase: BSL82_16555.
4) GDP <=> GTP. ATP + GDP <=> ADP + GTP (R00330, EC 2.7.4.6). Catalysed by nucleoside-diphosphate kinase: BSL82_01955.

## Reaction sequence 4
1) UMP <=> UDP. ATP + UMP <=> ADP + UDP (R00158, EC 2.7.4.22). Catalysed by uridylate kinase: BSL82_05505.
2) UDP <=> UTP. ATP + UDP <=> ADP + UTP (R00156, EC 2.7.4.6). Catalysed by nucleoside-diphosphate kinase: BSL82_01955.
3) UTP => CTP. ATP + UTP + Ammonia <=> ADP + Orthophosphate + CTP (R00571, EC 6.3.4.2). Catalysed by CTP synthase: BSL82_01605. Alternatively: ATP + UTP + L-Glutamine + H2O <=> ADP + Orthophosphate + CTP + L-Glutamate (R00573, EC 6.3.4.2). Catalysed by CTP synthase: BSL82_01605.
4) CTP <=> CDP. ATP + CDP <=> ADP + CTP (R00570, EC 2.7.4.6). Catalysed by nucleoside-diphosphate kinase: BSL82_01955.

## Reaction sequence 5
1) IMP => N6-(1,2-Dicarboxyethyl)-AMP. GTP + IMP + L-Aspartate <=> GDP + Orthophosphate + N6-(1,2-Dicarboxyethyl)-AMP (R01135, EC 6.3.4.4). Catalysed by adenylosuccinate synthase: BSL82_00295.
2) N6-(1,2-Dicarboxyethyl)-AMP => AMP. N6-(1,2-Dicarboxyethyl)-AMP <=> Fumarate + AMP (R01083, EC 4.3.2.2). Catalysed by adenylosuccinate lyase: BSL82_12735.
3) AMP <=> ADP. ATP + AMP <=> 2 ADP (R00127, EC 2.7.4.3). Catalysed by adenylate kinase: BSL82_17015.
4) ADP <=> ATP. ATP + NDP <=> ADP + Nucleoside triphosphate (R00331, EC 2.7.4.6). Catalysed by nucleoside-diphosphate kinase: BSL82_01955.

## Reaction sequence 6 (genes listed for only part of it)
1) AMP => IMP. Reaction R00181. No gene is listed for this step.
2) IMP => Inosine. IMP + H2O <=> Inosine + Orthophosphate (R01126, EC 3.1.3.5). Catalysed by 5'/3'-nucleotidase: BSL82_14440.
3) From the substrate of step 1: AMP => Adenosine. AMP + H2O <=> Adenosine + Orthophosphate (R00183, EC 3.1.3.5). Catalysed by 5'/3'-nucleotidase: BSL82_14440.
4) Adenosine => Inosine. Adenosine + H2O <=> Inosine + Ammonia (R01560, EC 3.5.4.4). Catalysed by purine-nucleoside/S-methyl-5'-thioadenosine phosphorylase / adenosine deaminase: BSL82_16240.
5) Inosine <=> Hypoxanthine. Inosine + Orthophosphate <=> Hypoxanthine + alpha-D-Ribose 1-phosphate (R01863, EC 2.4.2.1). Catalysed by purine-nucleoside/S-methyl-5'-thioadenosine phosphorylase / adenosine deaminase: BSL82_16240.
6) Hypoxanthine => Xanthine. Reaction R01768 or R01769. No gene is listed for this step.
7) Xanthine => Urate. Reaction R02103 or R02107. No gene is listed for this step.

## Reaction sequence 7 (genes listed for only part of it)
1) GMP => Guanosine. GMP + H2O <=> Guanosine + Orthophosphate (R01227, EC 3.1.3.5). Catalysed by 5'/3'-nucleotidase: BSL82_14440.
2) Guanosine <=> Guanine. Guanosine + Orthophosphate <=> Guanine + alpha-D-Ribose 1-phosphate (R02147, EC 2.4.2.1). Catalysed by purine-nucleoside/S-methyl-5'-thioadenosine phosphorylase / adenosine deaminase: BSL82_16240.
3) Guanine => Xanthine. Reaction R01676. No gene is listed for this step.
4) Xanthine => Urate. Reaction R02103 or R02107. No gene is listed for this step.

## Further reactions
* AMP => Adenine. AMP + H2O <=> Adenine + D-Ribose 5-phosphate (R00182, EC 3.2.2.4). Catalysed by AMP nucleosidase: BSL82_12465.
* Adenine <=> AMP. AMP + Diphosphate <=> Adenine + 5-Phospho-alpha-D-ribose 1-diphosphate (R00190, EC 2.4.2.7). Catalysed by adenine phosphoribosyltransferase: BSL82_06535.
* dGTP => Deoxyguanosine. dGTP + H2O <=> Deoxyguanosine + Triphosphate (R01856, EC 3.1.5.1). Catalysed by dGTPase: BSL82_08150.
* dGMP => Deoxyguanosine. dGMP + H2O <=> Deoxyguanosine + Orthophosphate (R01968, EC 3.1.3.5). Catalysed by 5'/3'-nucleotidase: BSL82_14440.
* dGMP <=> dGDP. ATP + dGMP <=> ADP + dGDP (R02090, EC 2.7.4.8). Catalysed by guanylate kinase: BSL82_16555.
* UMP => Uridine. UMP + H2O <=> Uridine + Orthophosphate (R00963, EC 3.1.3.5). Catalysed by 5'/3'-nucleotidase: BSL82_14440.
* CMP => Cytidine. CMP + H2O <=> Cytidine + Orthophosphate (R00511, EC 3.1.3.5). Catalysed by 5'/3'-nucleotidase: BSL82_14440.
* CMP <=> CDP. ATP + CMP <=> ADP + CDP (R00512, EC 2.7.4.25). Catalysed by CMP/dCMP kinase: BSL82_15555.
* dUMP => dUDP. ATP + dUMP <=> ADP + dUDP (R02098, EC 2.7.4.9). Catalysed by dTMP kinase: BSL82_01500.
* dUMP => Deoxyuridine. dUMP + H2O <=> Deoxyuridine + Orthophosphate (R02102, EC 3.1.3.5). Catalysed by 5'/3'-nucleotidase: BSL82_14440.
* dCMP => Deoxycytidine. dCMP + H2O <=> Deoxycytidine + Orthophosphate (R01664, EC 3.1.3.5). Catalysed by 5'/3'-nucleotidase: BSL82_14440.
* dCMP <=> dCDP. ATP + dCMP <=> ADP + dCDP (R01665, EC 2.7.4.25). Catalysed by CMP/dCMP kinase: BSL82_15555.
* dCTP => dUTP. dCTP + H2O <=> dUTP + Ammonia (R02325, EC 3.5.4.13). Catalysed by dCTP deaminase: BSL82_12105.
* dTMP => Thymidine. dTMP + H2O <=> Thymidine + Orthophosphate (R01569, EC 3.1.3.5). Catalysed by 5'/3'-nucleotidase: BSL82_14440.
* Thymidine <=> Thymine. Thymidine + Orthophosphate <=> Thymine + 2-Deoxy-D-ribose 1-phosphate (R01570, EC 2.4.2.4). Catalysed by thymidine phosphorylase: BSL82_19485.
* dTTP => dTMP. dTTP + H2O <=> dTMP + Diphosphate (R11323, EC 3.6.1.9, 3.6.1.-). Catalysed by nucleoside triphosphate diphosphatase: BSL82_06175; nucleoside triphosphate pyrophosphatase: BSL82_12390, BSL82_12810.
* Adenosine <=> Adenine. Adenosine + Orthophosphate <=> Adenine + alpha-D-Ribose 1-phosphate (R01561, EC 2.4.2.1). Catalysed by purine-nucleoside/S-methyl-5'-thioadenosine phosphorylase / adenosine deaminase: BSL82_16240.
* Xanthosine 5'-phosphate => Xanthosine. Xanthosine 5'-phosphate + H2O <=> Xanthosine + Orthophosphate (R02719, EC 3.1.3.5). Catalysed by 5'/3'-nucleotidase: BSL82_14440.
* ATP => AMP. ATP + H2O <=> AMP + Diphosphate (R00087, EC 3.6.1.9). Catalysed by nucleoside triphosphate diphosphatase: BSL82_06175.
* GTP => GMP. GTP + H2O <=> GMP + Diphosphate (R00426, EC 3.6.1.9). Catalysed by nucleoside triphosphate diphosphatase: BSL82_06175.
* UTP => UMP. UTP + H2O <=> UMP + Diphosphate (R00662, EC 3.6.1.9, 3.6.1.-). Catalysed by nucleoside triphosphate diphosphatase: BSL82_06175; nucleoside triphosphate pyrophosphatase: BSL82_12390, BSL82_12810.
* CTP => CMP. CTP + H2O <=> CMP + Diphosphate (R00515, EC 3.6.1.9, 3.6.1.-). Catalysed by nucleoside triphosphate diphosphatase: BSL82_06175; nucleoside triphosphate pyrophosphatase: BSL82_12390, BSL82_12810.
* XTP => Xanthosine 5'-phosphate. XTP + H2O <=> Xanthosine 5'-phosphate + Diphosphate (R02720, EC 3.6.1.66). Catalysed by XTP/dITP diphosphohydrolase: BSL82_08940.
* dIDP <=> dITP. ATP + dIDP <=> ADP + dITP (R03530, EC 2.7.4.6). Catalysed by nucleoside-diphosphate kinase: BSL82_01955.
* dITP => 2'-Deoxyinosine 5'-phosphate. dITP + H2O <=> 2'-Deoxyinosine 5'-phosphate + Diphosphate (R03531, EC 3.6.1.66). Catalysed by XTP/dITP diphosphohydrolase: BSL82_08940.
* 2'-Deoxyinosine 5'-phosphate => Deoxyinosine. 2'-Deoxyinosine 5'-phosphate + H2O <=> Deoxyinosine + Orthophosphate (R12958, EC 3.1.3.5). Catalysed by 5'/3'-nucleotidase: BSL82_14440.
* IDP <=> ITP. ATP + IDP <=> ADP + ITP (R00722, EC 2.7.4.6). Catalysed by nucleoside-diphosphate kinase: BSL82_01955.
* dAMP <=> dADP. ATP + dAMP <=> ADP + dADP (R01547, EC 2.7.4.3). Catalysed by adenylate kinase: BSL82_17015.
* dAMP => Deoxyadenosine. dAMP + H2O <=> Deoxyadenosine + Orthophosphate (R02088, EC 3.1.3.5). Catalysed by 5'/3'-nucleotidase: BSL82_14440.

This pathway is Nucleotide metabolism - Tardibacter chloracetimidivorans.
KEGG pathway sphj01232
Class: Pathway map

## Modules complete in this genome
* Adenine ribonucleotide biosynthesis, IMP => ADP,ATP (M00049)
* Guanine ribonucleotide biosynthesis, IMP => GDP,GTP (M00050)
* Pyrimidine ribonucleotide biosynthesis, UMP => UDP/UTP,CDP/CTP (M00052)
* Deoxyribonucleotide biosynthesis, ADP/GDP/CDP/UDP => dATP/dGTP/dCTP/dUTP (M00053)
* Pyrimidine deoxyribonucleotide biosynthesis, UDP => dTTP (M00938)
